AGORA2 Cutibacterium acnes SK187: Transport, extracellular (part 2 of 3)
Organism: Cutibacterium acnes SK187
464 reactions and 117 genes.

155. L-cysteine reversible transport via proton symport
   L-cysteine [extracellular space] + H+ [extracellular space] <=> L-cysteine [cytosol] + H+ [cytosol]

156. transport of D-Glucuronate Deaminated Amiodarone Glucuronide (M14)
   Deaminated Amiodarone Glucuronide (M14) [extracellular space] => Deaminated Amiodarone Glucuronide (M14) [cytosol]
   Genes: 686659.3.51_58.peg

157. beta-glucuronidase reaction product export Deaminated Amiodarone (M5)
   Deaminated Amiodarone (M5) [cytosol] => Deaminated Amiodarone (M5) [extracellular space]

158. D-Alanine Transport via Proton Symport
   D-alanine [extracellular space] + H+ [extracellular space] <=> D-alanine [cytosol] + H+ [cytosol]
   Genes: (HMPREF1034_RS01050 or HMPREF1034_RS10585 or HMPREF1034_RS10580 or HMPREF1034_RS07405) or HMPREF1034_RS06890 or (unknown gene and (HMPREF1034_RS07405 or HMPREF1034_RS10580 or HMPREF1034_RS01050 or HMPREF1034_RS10585))

159. transport of D-Glucuronate Diclofenac Acyl Glucuronide
   Diclofenac Acyl Glucuronide [extracellular space] => Diclofenac Acyl Glucuronide [cytosol]
   Genes: 686659.3.51_58.peg

160. beta-glucuronidase reaction product export Diclofenac
   Diclofenac [cytosol] => Diclofenac [extracellular space]

161. transport of D-Glucuronate Di-N-Desethylamiodarone Glucuronide Conjugate (DDEA_Glc)
   Di-N-Desethylamiodarone Glucuronide Conjugate (DDEA_Glc) [extracellular space] => Di-N-Desethylamiodarone Glucuronide Conjugate (DDEA_Glc) [cytosol]
   Genes: 686659.3.51_58.peg

162. beta-glucuronidase reaction product export Di-N-Desethylamiodarone (DDEA)
   Di-N-Desethylamiodarone (DDEA) [cytosol] => Di-N-Desethylamiodarone (DDEA) [extracellular space]

163. transport of D-Glucuronate Desmethylastemozole Glucuronide
   Desmethylastemozole Glucuronide [extracellular space] => Desmethylastemozole Glucuronide [cytosol]
   Genes: 686659.3.51_58.peg

164. beta-glucuronidase reaction product export Desmethylastemizole
   Desmethylastemizole [cytosol] => Desmethylastemizole [extracellular space]

165. Gemcitabine (2,2-difluorodeoxycytidine) Purine nucleoside ABC transporter
   ATP [cytosol] + Gemcitabine [extracellular space] + H2O [cytosol] => ADP [cytosol] + Gemcitabine [cytosol] + H+ [cytosol] + phosphate [cytosol]

166. 2,2-Difluorodeoxyuridine export
   2,2-Difluorodeoxyuridine [cytosol] => 2,2-Difluorodeoxyuridine [extracellular space]

167. transport of D-Glucuronate Digoxin 16-Glucuronide
   Digoxin 16-Glucuronide [extracellular space] => Digoxin 16-Glucuronide [cytosol]
   Genes: 686659.3.51_58.peg

168. beta-glucuronidase reaction product export Digoxin
   Digoxin [cytosol] => Digoxin [extracellular space]

169. transport of D-Glucuronate Deleobuvir Glucuronide
   Deleobuvir Glucuronide [extracellular space] => Deleobuvir Glucuronide [cytosol]
   Genes: 686659.3.51_58.peg

170. beta-glucuronidase reaction product export Deleobuvir
   Deleobuvir [cytosol] => Deleobuvir [extracellular space]

171. beta-glucuronidase reaction product export 5-O-Desmethyl Donepezil
   5-O-Desmethyl Donepezil [cytosol] => 5-O-Desmethyl Donepezil [extracellular space]

172. beta-glucuronidase reaction product export 6-O-Desmethyldonepezil
   6-O-Desmethyldonepezil [cytosol] => 6-O-Desmethyldonepezil [extracellular space]

173. transport of D-Glucuronate Donepezil Metabolite M11
   Donepezil Metabolite M11 [extracellular space] => Donepezil Metabolite M11 [cytosol]
   Genes: 686659.3.51_58.peg

174. transport of D-Glucuronate Donepezil Metabolite M12
   Donepezil Metabolite M12 [extracellular space] => Donepezil Metabolite M12 [cytosol]
   Genes: 686659.3.51_58.peg

175. transport of D-Glucuronate Donepezil Metabolite M13
   Donepezil Metabolite M13 [extracellular space] => Donepezil Metabolite M13 [cytosol]
   Genes: 686659.3.51_58.peg

176. transport of D-Glucuronate Donepezil Metabolite M14
   Donepezil Metabolite M14 [extracellular space] => Donepezil Metabolite M14 [cytosol]
   Genes: 686659.3.51_58.peg

177. beta-glucuronidase reaction product export Donepezil Metabolite M9
   Donepezil Metabolite M9 [cytosol] => Donepezil Metabolite M9 [extracellular space]

178. transport of D-Glucuronate Etravarine Dihydroxylated Glucuronide
   Etravarine Dihydroxylated Glucuronide [extracellular space] => Etravarine Dihydroxylated Glucuronide [cytosol]
   Genes: 686659.3.51_58.peg

179. beta-glucuronidase reaction product export Etravarine Dihydroxylated (M4  M5  M6)
   Etravarine Dihydroxylated (M4, M5, M6) [cytosol] => Etravarine Dihydroxylated (M4, M5, M6) [extracellular space]

180. transport of D-Glucuronate Dihydroxyvoriconazole Glucuronide
   Dihydroxyvoriconazole Glucuronide [extracellular space] => Dihydroxyvoriconazole Glucuronide [cytosol]
   Genes: 686659.3.51_58.peg

181. beta-glucuronidase reaction product export Dihydroxyvoriconazole
   Dihydroxyvoriconazole [cytosol] => Dihydroxyvoriconazole [extracellular space]

182. Deoxyribose transport via ABC system
   ATP [cytosol] + 2-deoxy-D-ribose [extracellular space] + H2O [cytosol] => ADP [cytosol] + 2-deoxy-D-ribose [cytosol] + H+ [cytosol] + phosphate [cytosol]
   Genes: HMPREF1034_RS10200 and HMPREF1034_RS10210 and HMPREF1034_RS10190 and HMPREF1034_RS10205

183. d_Serine transport via proton symport
   H+ [extracellular space] + D-serine [extracellular space] <=> H+ [cytosol] + D-serine [cytosol]
   Genes: HMPREF1034_RS10580 or HMPREF1034_RS10585 or HMPREF1034_RS01050 or HMPREF1034_RS07405

184. transport of D-Glucuronate Dextrorphan O-Glucuronide
   Dextrorphan O-Glucuronide [extracellular space] => Dextrorphan O-Glucuronide [cytosol]
   Genes: 686659.3.51_58.peg

185. beta-glucuronidase reaction product export Dextrorphan
   Dextrorphan [cytosol] => Dextrorphan [extracellular space]

186. D-Lactate Transport via Proton Symport
   H+ [extracellular space] + D-lactate [extracellular space] <=> H+ [cytosol] + D-lactate [cytosol]

187. transport of D-Glucuronate Efavirenz Glucuronide
   Efavirenz Glucuronide [extracellular space] => Efavirenz Glucuronide [cytosol]
   Genes: 686659.3.51_58.peg

188. beta-glucuronidase reaction product export Efavirenz
   Efavirenz [cytosol] => Efavirenz [extracellular space]

189. transport of D-Glucuronate Eltrombopag Glucuronide (M2)
   Eltrombopag Glucuronide (M2) [extracellular space] => Eltrombopag Glucuronide (M2) [cytosol]
   Genes: 686659.3.51_58.peg

190. transport of D-Glucuronate Eltrombopag M3 (Glucuronide Conjugate)
   Eltrombopag M3 (Glucuronide Conjugate) [extracellular space] => Eltrombopag M3 (Glucuronide Conjugate) [cytosol]
   Genes: 686659.3.51_58.peg

191. transport of D-Glucuronate Eltrombopag M4 (Glucuronide Conjugate)
   Eltrombopag M4 (Glucuronide Conjugate) [extracellular space] => Eltrombopag M4 (Glucuronide Conjugate) [cytosol]
   Genes: 686659.3.51_58.peg

192. beta-glucuronidase reaction product export Eltrombopag
   Eltrombopag [cytosol] => Eltrombopag [extracellular space]

193. beta-glucuronidase reaction product export estradiol
   Estradiol c [cytosol] => Estradiol c [extracellular space]

194. Transport of estradiol-17-glucuronide
   17beta-estradiol 3-glucosiduronic acid [extracellular space] => 17beta-estradiol 3-glucosiduronic acid [cytosol]
   Genes: 686659.3.51_58.peg

195. beta-glucuronidase reaction product export estriol
   Estriol c [cytosol] => Estriol c [extracellular space]

196. beta-glucuronidase reaction product export estrone
   Estrone cytosol [cytosol] => Estrone cytosol [extracellular space]

197. Transport of Estrone-3-glucuronide
   estrone 3-glucosiduronic acid [extracellular space] => estrone 3-glucosiduronic acid [cytosol]
   Genes: 686659.3.51_58.peg

198. transport of D-Glucuronate Ezetimibe Glucuronide
   Ezetimibe Glucuronide [extracellular space] => Ezetimibe Glucuronide [cytosol]
   Genes: 686659.3.51_58.peg

199. beta-glucuronidase reaction product export Ezetimibe
   Ezetimibe [cytosol] => Ezetimibe [extracellular space]

200. iron (II) transport via ABC system
   ATP [cytosol] + Fe2+ [extracellular space] + H2O [cytosol] => ADP [cytosol] + Fe2+ [cytosol] + H+ [cytosol] + phosphate [cytosol]
   Genes: HMPREF1034_RS07320

201. iron (III) transport via ABC system, EC 3.6.3.30
   ATP [cytosol] + Fe3+ [extracellular space] + H2O [cytosol] => ADP [cytosol] + Fe3+ [cytosol] + H+ [cytosol] + phosphate [cytosol]

202. iron (III) dicitrate transport via ABC system
   ATP [cytosol] + 2 Citrate [extracellular space] + Fe3+ [extracellular space] + H2O [cytosol] => ADP [cytosol] + 2 Citrate [cytosol] + Fe3+ [cytosol] + H+ [cytosol] + phosphate [cytosol]
   Genes: HMPREF1034_RS06855 or HMPREF1034_RS01950

203. formate transport via diffusion
   Formate [extracellular space] <=> Formate [cytosol]

204. D-fructose transport via PEP:Pyr PTS
   D-Fructose [extracellular space] + Phosphoenolpyruvate [cytosol] => D-Fructose 1-phosphate [cytosol] + Pyruvate [cytosol]
   Genes: HMPREF1034_RS09630 and (HMPREF1034_RS09630 or HMPREF1034_RS02845) and unknown gene and HMPREF1034_RS08720 and HMPREF1034_RS09630

205. transport of D-Glucuronate fluvstatin-glucuronide
   fluvstatin-glucuronide [extracellular space] => fluvstatin-glucuronide [cytosol]
   Genes: 686659.3.51_58.peg

206. transport of D-Glucuronate des-isopropyl-dihydro-fluvastatin-tetranor-glucuronide
   des-isopropyl-dihydro-fluvastatin-tetranor-glucuronide [extracellular space] => des-isopropyl-dihydro-fluvastatin-tetranor-glucuronide [cytosol]
   Genes: 686659.3.51_58.peg

207. beta-glucuronidase reaction product export des-isopropyl-dihydro-fluvastatin-tetranor
   des-isopropyl-dihydro-fluvastatin-tetranor [cytosol] => des-isopropyl-dihydro-fluvastatin-tetranor [extracellular space]

208. beta-glucuronidase reaction product export fluvastatin
   fluvastatin [cytosol] => fluvastatin [extracellular space]

209. Galactitol transport via PEP:Pyr PTS
   galactitol [extracellular space] + Phosphoenolpyruvate [cytosol] => Galactitol 1-phosphate [cytosol] + Pyruvate [cytosol]
   Genes: HMPREF1034_RS08720 and HMPREF1034_RS10175 and (HMPREF1034_RS08700 or HMPREF1034_RS08650) and unknown gene and (HMPREF1034_RS08655 or HMPREF1034_RS10180)

210. D-galactose transport via ABC system, EC 3.6.3.17
   ATP [cytosol] + D-Galactose [extracellular space] + H2O [cytosol] => ADP [cytosol] + D-Galactose [cytosol] + H+ [cytosol] + phosphate [cytosol]

211. Galactose Transport (Uniport)
   D-Galactose [extracellular space] <=> D-Galactose [cytosol]

212. D-Galactose Transport via Proton Symport
   D-Galactose [extracellular space] + 2 H+ [extracellular space] => D-Galactose [cytosol] + 2 H+ [cytosol]
   Genes: HMPREF1034_RS05025

213. D-glucosamine transport via PEP:Pyr PTS
   D-Glucosamine [extracellular space] + Phosphoenolpyruvate [cytosol] => D-Glucosamine 6-phosphate [cytosol] + Pyruvate [cytosol]
   Genes: HMPREF1034_RS08720 and unknown gene

214. Glycoaldehydye reversible transport
   glycolaldehyde [extracellular space] <=> glycolaldehyde [cytosol]

215. transport of D-Glucuronate glucuronide-conjugate of 3-methoxy-acetaminophen
   glucuronide-conjugate of 3-methoxy-acetaminophen [extracellular space] => glucuronide-conjugate of 3-methoxy-acetaminophen [cytosol]
   Genes: 686659.3.51_58.peg

216. glucuronate transport in via proton symport
   D-glucuronate [extracellular space] + H+ [extracellular space] <=> D-glucuronate [cytosol] + H+ [cytosol]

217. D-glucose transport via PEP:Pyr PTS
   D-glucose [extracellular space] + Phosphoenolpyruvate [cytosol] => D-Glucose 6-phosphate [cytosol] + Pyruvate [cytosol]
   Genes: (unknown gene and HMPREF1034_RS08955 and unknown gene) or (HMPREF1034_RS08955 and unknown gene and HMPREF1034_RS08720 and unknown genes

218. D-glucose transport in via proton symport
   D-glucose [extracellular space] + H+ [extracellular space] => D-glucose [cytosol] + H+ [cytosol]
   Genes: HMPREF1034_RS05025

219. transport of D-Glucuronate Galantamine Glucuronide
   Galantamine Glucuronide [extracellular space] => Galantamine Glucuronide [cytosol]
   Genes: 686659.3.51_58.peg

220. beta-glucuronidase reaction product export Galantamine
   Galantamine [cytosol] => Galantamine [extracellular space]

221. Glycyl-L-asparagine transport via ABC system
   ATP [cytosol] + Glycyl-L-asparagine [extracellular space] + H2O [cytosol] => ADP [cytosol] + Glycyl-L-asparagine [cytosol] + H+ [cytosol] + phosphate [cytosol]
   Genes: HMPREF1034_RS02265 or (HMPREF1034_RS02270 or HMPREF1034_RS04770) or HMPREF1034_RS00310 or HMPREF1034_RS02285

222. Glycyl-L-aspartate transport via ABC system
   ATP [cytosol] + Glycyl-L-aspartate [extracellular space] + H2O [cytosol] => ADP [cytosol] + Glycyl-L-aspartate [cytosol] + H+ [cytosol] + phosphate [cytosol]
   Genes: HMPREF1034_RS02265 or (HMPREF1034_RS04770 or HMPREF1034_RS02270) or HMPREF1034_RS00310 or HMPREF1034_RS02285

223. Glycine betaine transport via ABC system
   ATP [cytosol] + glycine betaine [extracellular space] + H2O [cytosol] => ADP [cytosol] + glycine betaine [cytosol] + H+ [cytosol] + phosphate [cytosol]
   Genes: (HMPREF1034_RS00395 or HMPREF1034_RS08490) or HMPREF1034_RS08505 or HMPREF1034_RS08500

224. sn-Glycerol 3-phosphate transport via ABC system, EC 3.6.3.20
   ATP [cytosol] + Glycerol 3-phosphate [extracellular space] + H2O [cytosol] => ADP [cytosol] + Glycerol 3-phosphate [cytosol] + H+ [cytosol] + phosphate [cytosol]
   Genes: HMPREF1034_RS08545

225. Gly-Cys ABC transporter
   ATP [cytosol] + Gly-Cys [extracellular space] + H2O [cytosol] => ADP [cytosol] + Gly-Cys [cytosol] + H+ [cytosol] + phosphate [cytosol]
   Genes: HMPREF1034_RS02265 or (HMPREF1034_RS04770 or HMPREF1034_RS02270) or HMPREF1034_RS00310 or HMPREF1034_RS02285

226. Glycerol Transport via Channel
   Glycerol [cytosol] <=> Glycerol [extracellular space]
   Genes: HMPREF1034_RS10480

227. Glycyl-L-glutamine transport via ABC system
   ATP [cytosol] + Glycyl-L-glutamine [extracellular space] + H2O [cytosol] => ADP [cytosol] + Glycyl-L-glutamine [cytosol] + H+ [cytosol] + phosphate [cytosol]
   Genes: HMPREF1034_RS02265 or (HMPREF1034_RS02270 or HMPREF1034_RS04770) or HMPREF1034_RS00310 or HMPREF1034_RS02285

228. Glycyl-L-glutamate transport via ABC system
   ATP [cytosol] + Glycyl-L-glutamate [extracellular space] + H2O [cytosol] => ADP [cytosol] + Glycyl-L-glutamate [cytosol] + H+ [cytosol] + phosphate [cytosol]
   Genes: HMPREF1034_RS02265 or (HMPREF1034_RS02270 or HMPREF1034_RS04770) or HMPREF1034_RS00310 or HMPREF1034_RS02285

229. Transport of Glycylleucine by the Apical Pept1 Amino Acid Transporters
   Glycylleucine [extracellular space] + H+ [extracellular space] => Glycylleucine [cytosol] + H+ [cytosol]
   Genes: HMPREF1034_RS02265 or (HMPREF1034_RS04770 or HMPREF1034_RS02270) or HMPREF1034_RS00310 or HMPREF1034_RS02285

230. Glycyl-L-methionine transport via ABC system
   ATP [cytosol] + Glycyl-L-methionine [extracellular space] + H2O [cytosol] => ADP [cytosol] + Glycyl-L-methionine [cytosol] + H+ [cytosol] + phosphate [cytosol]
   Genes: HMPREF1034_RS02265 or (HMPREF1034_RS02270 or HMPREF1034_RS04770) or HMPREF1034_RS00310 or HMPREF1034_RS02285

231. Glycyl-L-phenylalanine transport via ABC system
   ATP [cytosol] + Glycylphenylalanine [extracellular space] + H2O [cytosol] => ADP [cytosol] + Glycylphenylalanine [cytosol] + H+ [cytosol] + phosphate [cytosol]
   Genes: HMPREF1034_RS02265 or (HMPREF1034_RS02270 or HMPREF1034_RS04770) or HMPREF1034_RS00310 or HMPREF1034_RS02285

232. Glycyl-L-proline transport via ABC system
   ATP [cytosol] + Glycylproline [extracellular space] + H2O [cytosol] => ADP [cytosol] + Glycylproline [cytosol] + H+ [cytosol] + phosphate [cytosol]
   Genes: HMPREF1034_RS02265 or (HMPREF1034_RS02270 or HMPREF1034_RS04770) or HMPREF1034_RS00310 or HMPREF1034_RS02285

233. Glycyl-L-tyrosine transport via ABC system
   ATP [cytosol] + Glycyl-L-tyrosine [extracellular space] + H2O [cytosol] => ADP [cytosol] + Glycyl-L-tyrosine [cytosol] + H+ [cytosol] + phosphate [cytosol]
   Genes: HMPREF1034_RS02265 or (HMPREF1034_RS04770 or HMPREF1034_RS02270) or HMPREF1034_RS00310 or HMPREF1034_RS02285

234. Glycine Reversible Transport via Proton Symport
   Glycine [extracellular space] + H+ [extracellular space] <=> Glycine [cytosol] + H+ [cytosol]
   Genes: 686659.3.10_7.peg or 686659.3.1960_7.peg or 686659.3.664_7.peg or 686659.3.9_7.peg

235. transport of D-Glucuronate Gemfibrozil 1-O-Beta-Glucuronide
   Gemfibrozil 1-O-Beta-Glucuronide [extracellular space] => Gemfibrozil 1-O-Beta-Glucuronide [cytosol]
   Genes: 686659.3.51_58.peg

236. transport of D-Glucuronate M3 Glucuronide
   M3 Glucuronide [extracellular space] => M3 Glucuronide [cytosol]
   Genes: 686659.3.51_58.peg

237. beta-glucuronidase reaction product export Gemfibrozil M3 (Benzoic Acid Metabolite)
   Gemfibrozil M3 (Benzoic Acid Metabolite) [cytosol] => Gemfibrozil M3 (Benzoic Acid Metabolite) [extracellular space]

238. transport of D-Glucuronate M2 Glucuronide
   M2 Glucuronide [extracellular space] => M2 Glucuronide [cytosol]
   Genes: 686659.3.51_58.peg

239. beta-glucuronidase reaction product export Gemfibrozil M2 (Benzyl Alcohol Metabolite)
   Gemfibrozil M2 (Benzyl Alcohol Metabolite) [cytosol] => Gemfibrozil M2 (Benzyl Alcohol Metabolite) [extracellular space]

240. transport of D-Glucuronate M1 Glucuronide
   M1 Glucuronide [extracellular space] => M1 Glucuronide [cytosol]
   Genes: 686659.3.51_58.peg

241. beta-glucuronidase reaction product export Gemfibrozil M1 (4-Ring Hydroxylated Metabolite)
   Gemfibrozil M1 (4-Ring Hydroxylated Metabolite) [cytosol] => Gemfibrozil M1 (4-Ring Hydroxylated Metabolite) [extracellular space]

242. beta-glucuronidase reaction product export Gemfibrozil
   Gemfibrozil [cytosol] => Gemfibrozil [extracellular space]

243. transport of D-Glucuronate glucuronide-thiomethyl-acetaminophen conjugate
   glucuronide-thiomethyl-acetaminophen conjugate [extracellular space] => glucuronide-thiomethyl-acetaminophen conjugate [cytosol]
   Genes: 686659.3.51_58.peg

244. H2O Transport via Diffusion
   H2O [extracellular space] <=> H2O [cytosol]

245. Heme transport via ABC system, EC 3.6.3.41
   ATP [cytosol] + H2O [cytosol] + Protoheme [extracellular space] => ADP [cytosol] + H+ [cytosol] + Protoheme [cytosol] + phosphate [cytosol]

246. Mercury (Hg+2) ABC transporter
   ATP [cytosol] + H2O [cytosol] + Hg2+ [cytosol] => ADP [cytosol] + H+ [cytosol] + Hg2+ [extracellular space] + phosphate [cytosol]
   Genes: HMPREF1034_RS01795 or HMPREF1034_RS02890

247. Hydroxymethylpyrimidine transport via ABC
   4-Amino-5-hydroxymethyl-2-methylpyrimidine [extracellular space] + ATP [cytosol] + H2O [cytosol] => 4-Amino-5-hydroxymethyl-2-methylpyrimidine [cytosol] + ADP [cytosol] + H+ [cytosol] + phosphate [cytosol]
   Genes: 686659.3.221_29_28.peg or 686659.3.221_29_28.peg

248. transport of D-Glucuronate Hesperetin 3 7-Diglucuronide
   Hesperetin 3,7-Diglucuronide [extracellular space] => Hesperetin 3,7-Diglucuronide [cytosol]
   Genes: 686659.3.51_58.peg

249. transport of D-Glucuronate Hesperetin 3-O-Glucuronide 7-Sulfate
   Hesperetin 3-O-Glucuronide 7-Sulfate [extracellular space] => Hesperetin 3-O-Glucuronide 7-Sulfate [cytosol]
   Genes: 686659.3.51_58.peg

250. beta-glucuronidase reaction product export Hesperetin 3-O-Sulfate
   Hesperetin 3-O-Sulfate [cytosol] => Hesperetin 3-O-Sulfate [extracellular space]

251. transport of D-Glucuronate Hesperetin 7-O-Glucuronide 3-Sulfate
   Hesperetin 7-O-Glucuronide 3-Sulfate [extracellular space] => Hesperetin 7-O-Glucuronide 3-Sulfate [cytosol]
   Genes: 686659.3.51_58.peg

252. beta-glucuronidase reaction product export Hesperetin 7-O-Sulfate
   Hesperetin 7-O-Sulfate [cytosol] => Hesperetin 7-O-Sulfate [extracellular space]

253. beta-glucuronidase reaction product export Hesperetin
   Hesperetin [cytosol] => Hesperetin [extracellular space]

254. Hypoxanthine Transport
   Hypoxanthine [extracellular space] <=> Hypoxanthine [cytosol]
   Genes: HMPREF1034_RS08135

255. transport of D-Glucuronate ibuprofen acyl glucuronide
   ibuprofen acyl glucuronide [extracellular space] => ibuprofen acyl glucuronide [cytosol]
   Genes: 686659.3.51_58.peg

256. beta-glucuronidase reaction product export ibuprofen-S
   ibuprofen-S [cytosol] => ibuprofen-S [extracellular space]

257. L-isoleucine reversible transport via proton symport
   H+ [extracellular space] + L-isoleucine [extracellular space] <=> H+ [cytosol] + L-isoleucine [cytosol]
   Genes: HMPREF1034_RS03535

258. Transport of L-Isoleucine  via Sodium Symport
   L-isoleucine [extracellular space] + Sodium [extracellular space] => L-isoleucine [cytosol] + Sodium [cytosol]
   Genes: 686659.3.1455_27.peg

259. transport of D-Glucuronate Indomethacin Glucuronide
   Indomethacin Glucuronide [extracellular space] => Indomethacin Glucuronide [cytosol]
   Genes: 686659.3.51_58.peg

260. beta-glucuronidase reaction product export Indomethacin
   Indomethacin [cytosol] => Indomethacin [extracellular space]

261. Indole transport via proton symport, reversible
   H+ [extracellular space] + Indole [extracellular space] <=> H+ [cytosol] + Indole [cytosol]

262. Transport of Inositol via Proton Symport, EC 2.6.1.42
   H+ [extracellular space] + myo-inositol [extracellular space] <=> H+ [cytosol] + myo-inositol [cytosol]
   Genes: HMPREF1034_RS08200

263. transport of D-Glucuronate Indanyl Glucuronide M1
   Indanyl Glucuronide M1 [extracellular space] => Indanyl Glucuronide M1 [cytosol]
   Genes: 686659.3.51_58.peg

264. beta-glucuronidase reaction product export Indinavir
   Indinavir [cytosol] => Indinavir [extracellular space]

265. transport of D-Glucuronate Isosorbide 5-Mononitrate 2-Beta-D-Glucuronide
   Isosorbide 5-Mononitrate 2-Beta-D-Glucuronide [extracellular space] => Isosorbide 5-Mononitrate 2-Beta-D-Glucuronide [cytosol]
   Genes: 686659.3.51_58.peg

266. beta-glucuronidase reaction product export Isosorbide 5-Mononitrate
   Isosorbide 5-Mononitrate [cytosol] => Isosorbide 5-Mononitrate [extracellular space]

267. transport of D-Glucuronate Ketoprofen Glucuronide
   Ketoprofen Glucuronide [extracellular space] => Ketoprofen Glucuronide [cytosol]
   Genes: 686659.3.51_58.peg

268. beta-glucuronidase reaction product export Ketoprofen (2-(3-Benzoylphenyl)Propionic Acid)
   Ketoprofen (2-(3-Benzoylphenyl)Propionic Acid) [cytosol] => Ketoprofen (2-(3-Benzoylphenyl)Propionic Acid) [extracellular space]

269. Lactulose transport via proton symport
   H+ [extracellular space] + Lactulose [extracellular space] <=> H+ [cytosol] + Lactulose [cytosol]

270. L-leucine reversible transport via proton symport
   H+ [extracellular space] + L-leucine [extracellular space] <=> H+ [cytosol] + L-leucine [cytosol]
   Genes: HMPREF1034_RS03535

271. Transport of L-Leucine via Sodium Symport
   L-leucine [extracellular space] + Sodium [extracellular space] => L-leucine [cytosol] + Sodium [cytosol]
   Genes: 686659.3.1455_27.peg

272. beta-glucuronidase reaction product export Losartan-E3174/ losartan-M6
   Losartan-E3174/ losartan-M6 [cytosol] => Losartan-E3174/ losartan-M6 [extracellular space]

273. transport of D-Glucuronate Losartan-N1-glucuronide
   Losartan-N1-glucuronide [extracellular space] => Losartan-N1-glucuronide [cytosol]
   Genes: 686659.3.51_58.peg

274. transport of D-Glucuronate Losartan-M4 (glucuronide derivative)
   Losartan-M4 (glucuronide derivative) [extracellular space] => Losartan-M4 (glucuronide derivative) [cytosol]
   Genes: 686659.3.51_58.peg

275. transport of D-Glucuronate Losartan-N2-glucuronide / Losartan-M7
   Losartan-N2-glucuronide / Losartan-M7 [extracellular space] => Losartan-N2-glucuronide / Losartan-M7 [cytosol]
   Genes: 686659.3.51_58.peg

276. beta-glucuronidase reaction product export Losartan
   Losartan [cytosol] => Losartan [extracellular space]

277. L-Lactate Reversible Transport via Proton Symport
   H+ [extracellular space] + L-lactate [extracellular space] <=> H+ [cytosol] + L-lactate [cytosol]
   Genes: HMPREF1034_RS09530

278. maltohexaose transport via ABC system
   ATP [cytosol] + H2O [cytosol] + Maltohexaose [extracellular space] => ADP [cytosol] + H+ [cytosol] + Maltohexaose [cytosol] + phosphate [cytosol]
   Genes: (HMPREF1034_RS00750 or HMPREF1034_RS04180) or (HMPREF1034_RS08520 or HMPREF1034_RS00755 or HMPREF1034_RS04185) or (HMPREF1034_RS04175 or HMPREF1034_RS00745)

279. Maltotriose transport via ABC system, EC 3.6.3
   ATP [cytosol] + H2O [cytosol] + maltotriose [extracellular space] => ADP [cytosol] + H+ [cytosol] + maltotriose [cytosol] + phosphate [cytosol]
   Genes: unknown gene and (HMPREF1034_RS04175 or HMPREF1034_RS00745) and (HMPREF1034_RS04180 or HMPREF1034_RS00750) and (HMPREF1034_RS00755 or HMPREF1034_RS08520 or HMPREF1034_RS04185)

280. maltose transport via ABC system, EC 3.6.3.19
   ATP [cytosol] + H2O [cytosol] + Maltose [extracellular space] => ADP [cytosol] + H+ [cytosol] + Maltose [cytosol] + phosphate [cytosol]
   Genes: (HMPREF1034_RS00745 or HMPREF1034_RS04175) and (HMPREF1034_RS00750 or HMPREF1034_RS04180) and (HMPREF1034_RS08520 or HMPREF1034_RS00755 or HMPREF1034_RS04185)

281. maltose transport via PEP:Pyr PTS
   Maltose [extracellular space] + Phosphoenolpyruvate [cytosol] => Maltose 6-phosphate [cytosol] + Pyruvate [cytosol]
   Genes: unknown genes and HMPREF1034_RS08720

282. mannotriose transport via ABC transporter
   ATP [cytosol] + H2O [cytosol] + mannotriose (beta-1,4) [extracellular space] => ADP [cytosol] + H+ [cytosol] + mannotriose (beta-1,4) [cytosol] + phosphate [cytosol]

283. mannose transport via ABC transporter
   ATP [cytosol] + H2O [cytosol] + D-Mannose [extracellular space] => ADP [cytosol] + H+ [cytosol] + D-Mannose [cytosol] + phosphate [cytosol]

284. D-mannose transport via PEP:Pyr PTS
   D-Mannose [extracellular space] + Phosphoenolpyruvate [cytosol] => D-Mannose 6-phosphate [cytosol] + Pyruvate [cytosol]
   Genes: HMPREF1034_RS08720 and HMPREF1034_RS02850 and HMPREF1034_RS02850 and HMPREF1034_RS02850 and unknown gene

285. transport of D-Glucuronate Midazolam-glucuronide
   Midazolam-Glucuronide [extracellular space] => Midazolam-Glucuronide [cytosol]
   Genes: 686659.3.51_58.peg

286. transport of D-Glucuronate Midazolam Glucuronide
   Midazolam Glucuronide [extracellular space] => Midazolam Glucuronide [cytosol]
   Genes: 686659.3.51_58.peg

287. beta-glucuronidase reaction product export Midazolam
   Midazolam [cytosol] => Midazolam [extracellular space]

288. L-methionyl-L-alanine transport via ABC system
   ATP [cytosol] + H2O [cytosol] + L-methionyl-L-alanine [extracellular space] => ADP [cytosol] + H+ [cytosol] + L-methionyl-L-alanine [cytosol] + phosphate [cytosol]
   Genes: HMPREF1034_RS02265 or (HMPREF1034_RS02270 or HMPREF1034_RS04770) or HMPREF1034_RS00310 or HMPREF1034_RS02285

289. D-methionine transport via ABC system
   ATP [cytosol] + H2O [cytosol] + D-Methionine [extracellular space] => ADP [cytosol] + H+ [cytosol] + D-Methionine [cytosol] + phosphate [cytosol]
   Genes: (HMPREF1034_RS06955 or WP_002515988.1) and unknown gene and HMPREF1034_RS06945

290. L-methionine S-oxide transport via ABC system
   ATP [cytosol] + H2O [cytosol] + L-Methionine Sulfoxide [extracellular space] => ADP [cytosol] + H+ [cytosol] + L-Methionine Sulfoxide [cytosol] + phosphate [cytosol]
   Genes: (WP_002515988.1 or HMPREF1034_RS06955) and unknown gene and HMPREF1034_RS06945

291. L-methionine R-oxide transport via ABC system
   ATP [cytosol] + H2O [cytosol] + L-methionine-R-sulfoxide [extracellular space] => ADP [cytosol] + H+ [cytosol] + L-methionine-R-sulfoxide [cytosol] + phosphate [cytosol]
   Genes: HMPREF1034_RS06945 and unknown gene and (HMPREF1034_RS06955 or WP_002515988.1)

292. L-methionine transport via ABC system
   ATP [cytosol] + H2O [cytosol] + L-methionine [extracellular space] => ADP [cytosol] + H+ [cytosol] + L-methionine [cytosol] + phosphate [cytosol]
   Genes: 686659.3.766_25.peg or 686659.3.767_23.peg or 686659.3.768_24.peg

293. transport of D-Glucuronate Misonidazole Glucuronide
   Misonidazole Glucuronide [extracellular space] => Misonidazole Glucuronide [cytosol]
   Genes: 686659.3.51_58.peg

294. beta-glucuronidase reaction product export Misonidazole
   Misonidazole [cytosol] => Misonidazole [extracellular space]

295. Menaquinone Secretion/ Uptake (Menaquinone 8)
   Menaquinone 8 [cytosol] <=> Menaquinone 8 [extracellular space]

296. mannitol transport via PEP:Pyr PTS
   D-Mannitol [extracellular space] + Phosphoenolpyruvate [cytosol] => D-Mannitol 1-phosphate [cytosol] + Pyruvate [cytosol]
   Genes: HMPREF1034_RS08720 and (HMPREF1034_RS12305 or HMPREF1034_RS06460) and unknown gene and (HMPREF1034_RS06460 or HMPREF1034_RS12305) and unknown gene

297. manganese transport in via proton symport
   H+ [extracellular space] + Mn2+ [extracellular space] => H+ [cytosol] + Mn2+ [cytosol]
   Genes: HMPREF1034_RS03515

298. transport of D-Glucuronate Morphine 3-Glucuronide
   Morphine 3-Glucuronide [extracellular space] => Morphine 3-Glucuronide [cytosol]
   Genes: 686659.3.51_58.peg

299. transport of D-Glucuronate Morphine 6-Glucuronide
   Morphine 6-Glucuronide [extracellular space] => Morphine 6-Glucuronide [cytosol]
   Genes: 686659.3.51_58.peg

300. beta-glucuronidase reaction product export Morphine
   Morphine [cytosol] => Morphine [extracellular space]

301. transport of D-Glucuronate Metronidazole Beta-D-Glucuronide
   Metronidazole Beta-D-Glucuronide [extracellular space] => Metronidazole Beta-D-Glucuronide [cytosol]
   Genes: 686659.3.51_58.peg